Pathway: Glycerophospholipid metabolism - Methanococcus maripaludis C6
KEGG pathway mmx00564
Organism: Methanococcus maripaludis C6 (Prokaryotes > Archaea > Methanobacteriota > Methanococcus)
Genes are placed on KEGG's reference pathway by orthology. The organism may not use every step.
Class: Metabolism > Lipid metabolism

[Reactions]
  Glycerone phosphate => sn-Glycerol 1-phosphate. sn-Glycerol 1-phosphate + NAD+ <=> Glycerone phosphate + NADH + H+ (R05679, EC 1.1.1.261). Catalysed by glycerol-1-phosphate dehydrogenase [NAD(P)+]: MmarC6_0730.
  sn-Glycerol 1-phosphate => 3-(O-Geranylgeranyl)-sn-glycerol 1-phosphate. Geranylgeranyl diphosphate + sn-Glycerol 1-phosphate <=> Diphosphate + 3-(O-Geranylgeranyl)-sn-glycerol 1-phosphate (R04158, EC 2.5.1.41). Catalysed by phosphoglycerol geranylgeranyltransferase: MmarC6_0942.
  3-(O-Geranylgeranyl)-sn-glycerol 1-phosphate => 2,3-Bis-(O-geranylgeranyl)-sn-glycerol 1-phosphate. Geranylgeranyl diphosphate + 3-(O-Geranylgeranyl)-sn-glycerol 1-phosphate <=> Diphosphate + 2,3-Bis-(O-geranylgeranyl)-sn-glycerol 1-phosphate (R04520, EC 2.5.1.42). Catalysed by geranylgeranylglycerol-phosphate geranylgeranyltransferase: MmarC6_0995.
  2,3-Bis-(O-geranylgeranyl)-sn-glycerol 1-phosphate => CDP-2,3-bis-(O-geranylgeranyl)-sn-glycerol. CTP + 2,3-Bis-(O-geranylgeranyl)-sn-glycerol 1-phosphate <=> Diphosphate + CDP-2,3-bis-(O-geranylgeranyl)-sn-glycerol (R08966, EC 2.7.7.67). Catalysed by CDP-2,3-bis-(O-geranylgeranyl)-sn-glycerol synthase: MmarC6_0973.
  CDP-2,3-bis-(O-geranylgeranyl)-sn-glycerol => 2,3-Bis-(O-geranylgeranyl)-sn-glycero-1-phospho-L-serine. CDP-2,3-bis-(O-geranylgeranyl)-sn-glycerol + L-Serine <=> CMP + 2,3-Bis-(O-geranylgeranyl)-sn-glycero-1-phospho-L-serine (R10255, EC 2.7.8.38). Catalysed by archaetidylserine synthase: MmarC6_1500.
  2,3-Bis-(O-geranylgeranyl)-sn-glycerol 1-phosphate => 2,3-Bis-(O-phytanyl)-sn-glycerol 1-phosphate. 2,3-Bis-(O-phytanyl)-sn-glycerol 1-phosphate + 8 NAD+ <=> 2,3-Bis-(O-geranylgeranyl)-sn-glycerol 1-phosphate + 8 NADH + 8 H+ (R10325, EC 1.3.1.101). Catalysed by digeranylgeranylglycerophospholipid reductase: MmarC6_0522.
  2,3-Bis-(O-geranylgeranyl)-sn-glycerol 1-phosphate => 2,3-Bis-(O-phytanyl)-sn-glycerol 1-phosphate. 2,3-Bis-(O-phytanyl)-sn-glycerol 1-phosphate + 8 NADP+ <=> 2,3-Bis-(O-geranylgeranyl)-sn-glycerol 1-phosphate + 8 NADPH + 8 H+ (R10326, EC 1.3.1.101). Catalysed by digeranylgeranylglycerophospholipid reductase: MmarC6_0522.
  2,3-Bis-(O-geranylgeranyl)-sn-glycerol 1-phosphate => 2,3-Bis-(O-phytanyl)-sn-glycerol 1-phosphate. 2,3-Bis-(O-phytanyl)-sn-glycerol 1-phosphate + Acceptor <=> 2,3-Bis-(O-geranylgeranyl)-sn-glycerol 1-phosphate + Reduced acceptor (R10331, EC 1.3.7.11). Catalysed by digeranylgeranylglycerophospholipid reductase: MmarC6_0522.
  Glycerone phosphate => sn-Glycerol 1-phosphate. sn-Glycerol 1-phosphate + NADP+ <=> Glycerone phosphate + NADPH + H+ (R05680, EC 1.1.1.261). Catalysed by glycerol-1-phosphate dehydrogenase [NAD(P)+]: MmarC6_0730.
